Phospholipid Biosynthesis CL(14:1(11Z)/14:1(9Z)/16:1(11Z)/20:1(11Z)) (PW758841)

Organism: Escherichia coli
Category: Metabolic

Description:
Phospholipids are membrane components in E. coli. The major phospholipids of E. coli are phosphatidylethanolamine, phosphatidylglycerol and cardiolipin. All phospholipids contain sn-glycerol-3-phosphate esterified with fatty acids at the sn-1 and sn-2 positions. The reaction starts from a glycerone phosphate (dihydroxyacetone phosphate) produced in glycolysis. The glycerone phosphate is transformed to a sn-glycerol 3-phosphate (glycerol 3 phosphate) by NADPH driven glycerol-3-phosphate dehydrogenase. Sn-glycerol 3-phosphate is transformed to a 1-acyl-sn-glycerol 3-phosphate(1-oleyl-2-lyso-phosphatidate , 1-palmitoylglycerol 3-phosphate , 1-stearoyl-sn-glycerol 3-phosphate). This can be achieve by a sn-glycerol-3-phosphate 1-0-acyltransferase that interacts either with a long-chain acyl-CoA or with an acyl-[acp]. The 1-acyl-sn-glycerol 3-phosphate is transformed into a 1,2-diacyl-sn-glycerol 3-phosphate through a 1-acylglycerol-3-phosphate O-acyltransferase. This compound is then converted into a CPD-diacylglycerol through a CTP (phosphatidate cytididyltransferase. CPD-diacylglycerol can be transformed either to a L-1-phosphatidylserine or a L-1-phosphatidylglycerol-phosphate through a phosphatidylserine synthase or a phosphatidylglycerophosphate synthase respectively. The L-1-phosphatidylserine transforms into L-1-phosphatidylethanolamine through a phosphatidylserine decarboxylase, o the other hand L-1-phosphatidylglycerol-phosphate gets transformed into a L-1-phosphatidyl-glycerol through a phosphatidylglycerophosphatase. These 2 products combines produce a cardiolipin and a ethanolamine. The L-1 phosphatidyl-glycerol can also interact with cardiolipin synthase resulting in a glycerol and a cardiolipin.

Proteins:
Glycerol-3-phosphate dehydrogenase [NAD(P)+] (gpsA, P0A6S7); Glycerol-3-phosphate acyltransferase (plsB, P0A7A7); 1-acyl-sn-glycerol-3-phosphate acyltransferase (plsC, P26647); Phosphatidate cytidylyltransferase (cdsA, P0ABG1); CDP-diacylglycerol--serine O-phosphatidyltransferase (pssA, P23830); Phosphatidylserine decarboxylase proenzyme (psd, P0A8K1); CDP-diacylglycerol--glycerol-3-phosphate 3-phosphatidyltransferase (pgsA, P0ABF8); Phosphatidylglycerophosphatase B (pgpB, P0A924); Phosphatidylglycerophosphatase A (pgpA, P18200); Cardiolipin synthase C (clsC, P75919)

Metabolites:
Carbon dioxide; CDP-DG(14:1(11Z)/14:1(9Z)); Coenzyme A; Cytidine monophosphate; Cytidine triphosphate; DG(14:1(11Z)/14:1(9Z)/0:0); Dihydroxyacetone phosphate; Ethanolamine; Glycerol 3-phosphate; Hydrogen Ion; L-Serine; LysoPA(14:1(11Z)/0:0); NADP; NADPH; PE(14:1(11Z)/14:1(9Z)); PG(14:1(11Z)/14:1(9Z)); PGP(14:1(11Z)/14:1(9Z)); Phosphate; PS(14:1(11Z)/14:1(9Z)); Pyrophosphate; Water

Reactions among these elements:
1. Dihydroxyacetone phosphate + Hydrogen Ion + NADPH => NADP + Glycerol 3-phosphate; enzyme: glycerol-3-phosphate dehydrogenase (aerobic) (gpsA)
2. CDP-DG(14:1(11Z)/14:1(9Z)) + Glycerol 3-phosphate => PGP(14:1(11Z)/14:1(9Z)) + Hydrogen Ion + Cytidine monophosphate; enzyme: CDP-diacylglycerol--glycerol-3-phosphate 3-phosphatidyltransferase

References:
PMID 26443744